Pathway: Glycerolipid metabolism - Limosilactobacillus reuteri TD1
KEGG pathway lrr00561
Organism: Limosilactobacillus reuteri TD1 (Prokaryotes > Bacteria > Bacilli > Limosilactobacillus)
Genes are placed on KEGG's reference pathway by orthology. The organism may not use every step.
Class: Metabolism > Lipid metabolism

## Reactions
* 1-Acyl-sn-glycerol 3-phosphate => Phosphatidate. Phosphatidate + CoA <=> 1-Acyl-sn-glycerol 3-phosphate + Acyl-CoA (R02241, EC 2.3.1.51). Catalysed by 1-acyl-sn-glycerol-3-phosphate acyltransferase: N134_04080.
* Glycerol => sn-Glycerol 3-phosphate. ATP + Glycerol <=> ADP + sn-Glycerol 3-phosphate (R00847, EC 2.7.1.30). Catalysed by glycerol kinase: glpK (N134_05895).
* Acyl phosphate + sn-Glycerol 3-phosphate => 1-Acyl-sn-glycerol 3-phosphate. Acyl phosphate + sn-Glycerol 3-phosphate <=> 1-Acyl-sn-glycerol 3-phosphate + Orthophosphate (R12241, EC 2.3.1.275). Catalysed by acyl phosphate:glycerol-3-phosphate acyltransferase: N134_04565.
* 1,2-Diacyl-sn-glycerol => Phosphatidate. ATP + 1,2-Diacyl-sn-glycerol <=> ADP + Phosphatidate (R02240, EC 2.7.1.107). Catalysed by diacylglycerol kinase (ATP): N134_07915.
* 1,2-Diacyl-sn-glycerol => 3-D-Glucosyl-1,2-diacylglycerol. UDP-glucose + 1,2-Diacyl-sn-glycerol <=> UDP + 3-D-Glucosyl-1,2-diacylglycerol (R02689, EC 2.4.1.336). Catalysed by 1,2-diacylglycerol 3-beta-glucosyltransferase: N134_01650.
* Diglucosyldiacylglycerol => Glycerophosphoglycoglycerolipid. Phosphatidylglycerol + Diglucosyldiacylglycerol <=> 1,2-Diacyl-sn-glycerol + Glycerophosphoglycoglycerolipid (R05081, EC 2.7.8.20). Catalysed by lipoteichoic acid synthase: N134_08920, N134_09720.
* Digalactosyl-diacylglycerol => 1,2-Diacyl-3-beta-D-galactosyl-sn-glycerol. Digalactosyl-diacylglycerol + H2O <=> 1,2-Diacyl-3-beta-D-galactosyl-sn-glycerol + D-Galactose (R04470, EC 3.2.1.22). Catalysed by alpha-galactosidase: N134_04935.
* 1,2-Diacyl-sn-glycerol => 1,2-Diacyl-3-alpha-D-glucosyl-sn-glycerol. UDP-glucose + 1,2-Diacyl-sn-glycerol <=> UDP + 1,2-Diacyl-3-alpha-D-glucosyl-sn-glycerol (R10850, EC 2.4.1.337). Catalysed by 1,2-diacylglycerol 3-alpha-glucosyltransferase: N134_07455.
* alpha-Kojibiosyldiacylglycerol => Glycerophosphoglycoglycerolipid. Phosphatidylglycerol + alpha-Kojibiosyldiacylglycerol <=> 1,2-Diacyl-sn-glycerol + Glycerophosphoglycoglycerolipid (R10849, EC 2.7.8.20). Catalysed by lipoteichoic acid synthase: N134_08920, N134_09720.
* Glycerol <=> Glycerone. Glycerol + NAD+ <=> Glycerone + NADH + H+ (R01034, EC 1.1.1.6). Catalysed by glycerol dehydrogenase: gldA (N134_09730).
* D-Glycerate => 2-Phospho-D-glycerate. D-Glycerate + ATP <=> 2-Phospho-D-glycerate + ADP (R08572, EC 2.7.1.165). Catalysed by glycerate 2-kinase: N134_03425.
* 3-Hydroxypropanal => Propane-1,3-diol. Propane-1,3-diol + NAD+ <=> 3-Hydroxypropanal + NADH + H+ (R03119, EC 1.1.1.202). Catalysed by 1,3-propanediol dehydrogenase: N134_00170.
* Acyl-[acyl-carrier protein] => Acyl phosphate. Acyl-[acyl-carrier protein] + Orthophosphate <=> Acyl phosphate + Acyl-carrier protein (R12240, EC 2.3.1.274). Catalysed by phosphate acyltransferase: N134_06520.
